Phenylalanine, tyrosine and tryptophan biosynthesis in an organism or community that the file does not name
Subsystem of Model Exported from COBRA Toolbox (emilpaulitz/PCM), a genome-scale metabolic model of an organism or community that the file does not name. It holds 46 reactions and 21 genes.

1. AGN dehydratase, EC 4.2.1.91
   H+, proton + Arogenate + 1.70005 prot_G00161 → H2O, water + CO2, carbon dioxide + Phenylalanine  (chloroplast)
   Genes: ATCol_0_1G16850

2. chorismate pyruvate-lyase (amino-accepting; anthranilate-forming) (reversible), EC 4.1.3.27
   H2O, water + Pyruvate + H+, proton + Anthranilate + 12.1906 prot_G00112 → Chorismate + Ammonia  (chloroplast)
   Genes: ATCol_0_1G32450

3. chorismate pyruvate-lyase (amino-accepting; anthranilate-forming), EC 4.1.3.27
   Chorismate + Ammonia + 12.1906 prot_G00112 → H2O, water + Pyruvate + H+, proton + Anthranilate  (chloroplast)
   Genes: ATCol_0_1G32450

4. chorismate pyruvate-lyase (amino-accepting; anthranilate-forming) (reversible), EC 4.1.3.27
   H2O, water + Pyruvate + H+, proton + Anthranilate + 12.1566 prot_G01216 → Chorismate + Ammonia  (chloroplast)
   Genes: ATCol_0_5G55140

5. chorismate pyruvate-lyase (amino-accepting; anthranilate-forming), EC 4.1.3.27
   Chorismate + Ammonia + 12.1566 prot_G01216 → H2O, water + Pyruvate + H+, proton + Anthranilate  (chloroplast)
   Genes: ATCol_0_5G55140

6. prephenate hydro-lyase (decarboxylating; phenylpyruvate-forming) (reversible), EC 4.2.1.91, 4.2.1.51
   H2O, water + Phenylpyruvate + CO2, carbon dioxide + 1.70005 prot_G00161 → H+, proton + Prephenate  (chloroplast)
   Genes: ATCol_0_1G16850

7. AGN dehydratase, EC 4.2.1.91
   H+, proton + Arogenate + 1.75018 prot_G00592 → H2O, water + CO2, carbon dioxide + Phenylalanine  (chloroplast)
   Genes: ATCol_0_2G32910

8. prephenate hydro-lyase (decarboxylating; phenylpyruvate-forming) (reversible), EC 4.2.1.91, 4.2.1.51
   H2O, water + Phenylpyruvate + CO2, carbon dioxide + 1.75018 prot_G00592 → H+, proton + Prephenate  (chloroplast)
   Genes: ATCol_0_2G32910

9. AGN dehydratase, EC 4.2.1.91
   H+, proton + Arogenate + 1.60405 prot_G00793 → H2O, water + CO2, carbon dioxide + Phenylalanine  (chloroplast)
   Genes: ATCol_0_3G16530

10. prephenate hydro-lyase (decarboxylating; phenylpyruvate-forming) (reversible), EC 4.2.1.91, 4.2.1.51
   H2O, water + Phenylpyruvate + CO2, carbon dioxide + 1.60405 prot_G00793 → H+, proton + Prephenate  (chloroplast)
   Genes: ATCol_0_3G16530

11. AGN dehydratase, EC 4.2.1.91
   H+, proton + Arogenate + 1.74148 prot_G01374 → H2O, water + CO2, carbon dioxide + Phenylalanine  (chloroplast)
   Genes: ATCol_0_5G28690

12. prephenate hydro-lyase (decarboxylating; phenylpyruvate-forming) (reversible), EC 4.2.1.91, 4.2.1.51
   H2O, water + Phenylpyruvate + CO2, carbon dioxide + 1.74148 prot_G01374 → H+, proton + Prephenate  (chloroplast)
   Genes: ATCol_0_5G28690

13. prephenate hydro-lyase (decarboxylating; phenylpyruvate-forming), EC 4.2.1.91, 4.2.1.51
   H+, proton + Prephenate + 64.8142 prot_G00161 → H2O, water + Phenylpyruvate + CO2, carbon dioxide  (chloroplast)
   Genes: ATCol_0_1G16850

14. L-Phenylalanine:2-oxoglutarate aminotransferase (reversible), EC 2.6.1.1, 2.6.1.9
   Glutamate + Phenylpyruvate + 0.0205236 prot_G00558 → alpha-Ketoglutarate, 2-Oxoglutarate + Phenylalanine  (chloroplast)
   Genes: ATCol_0_2G27900

15. L-Phenylalanine:2-oxoglutarate aminotransferase, EC 2.6.1.1, 2.6.1.9
   alpha-Ketoglutarate, 2-Oxoglutarate + Phenylalanine + 0.0205236 prot_G00558 → Glutamate + Phenylpyruvate  (chloroplast)
   Genes: ATCol_0_2G27900

16. L-Phenylalanine:2-oxoglutarate aminotransferase (reversible), EC 2.6.1.1, 2.6.1.9
   Glutamate + Phenylpyruvate + 0.0206248 prot_G00946 → alpha-Ketoglutarate, 2-Oxoglutarate + Phenylalanine  (chloroplast)
   Genes: ATCol_0_4G43050

17. L-Phenylalanine:2-oxoglutarate aminotransferase, EC 2.6.1.1, 2.6.1.9
   alpha-Ketoglutarate, 2-Oxoglutarate + Phenylalanine + 0.0206248 prot_G00946 → Glutamate + Phenylpyruvate  (chloroplast)
   Genes: ATCol_0_4G43050

18. L-arogenate:2-oxoglutarate aminotransferase (reversible), EC 2.6.1.79
   Glutamate + Prephenate + 0.196343 prot_G00558 → alpha-Ketoglutarate, 2-Oxoglutarate + Arogenate  (chloroplast)
   Genes: ATCol_0_2G27900

19. L-arogenate:2-oxoglutarate aminotransferase, EC 2.6.1.79
   alpha-Ketoglutarate, 2-Oxoglutarate + Arogenate + 0.0589028 prot_G00558 → Glutamate + Prephenate  (chloroplast)
   Genes: ATCol_0_2G27900

20. prephenate hydro-lyase (decarboxylating; phenylpyruvate-forming), EC 4.2.1.91, 4.2.1.51
   H+, proton + Prephenate + 66.7257 prot_G00592 → H2O, water + Phenylpyruvate + CO2, carbon dioxide  (chloroplast)
   Genes: ATCol_0_2G32910

21. prephenate hydro-lyase (decarboxylating; phenylpyruvate-forming), EC 4.2.1.91, 4.2.1.51
   H+, proton + Prephenate + 61.1545 prot_G00793 → H2O, water + Phenylpyruvate + CO2, carbon dioxide  (chloroplast)
   Genes: ATCol_0_3G16530

22. prephenate hydro-lyase (decarboxylating; phenylpyruvate-forming), EC 4.2.1.91, 4.2.1.51
   H+, proton + Prephenate + 66.3941 prot_G01374 → H2O, water + Phenylpyruvate + CO2, carbon dioxide  (chloroplast)
   Genes: ATCol_0_5G28690

23. Chorismate pyruvatemutase (reversible), EC 5.4.99.5
   Prephenate + 9.46846e-05 prot_G00762 → Chorismate  (chloroplast)
   Genes: ATCol_0_3G36980

24. Chorismate pyruvate-lyase (amino-accepting), EC 4.1.3.27
   Glutamine + Chorismate + 31.5484 prot_A0A1I9LMN9 + 12.1906 prot_G00112 + 33.4368 prot_P32069 → Pyruvate + Glutamate + H+, proton + Anthranilate  (chloroplast)
   Genes: ATCol_0_1G32450 and At2g29690 and At3g55870
   Note: GPR curated from Uniprot stating that this enzyme is aheterotetramer, and a phylogenetic tree from an MSA of allgenes from KEGG associated to this reaction to find out whichof the genes not manually curated in Uniprot is an isoform ofwhich manually curated subunit.

25. prephenate:NADP+ oxidoreductase(decarboxylating), EC 1.3.1.13
   NADP+ + H+, proton + Prephenate + 0.448643 prot_standard → NADPH + 3-(4-Hydroxyphenyl)pyruvate + CO2, carbon dioxide  (chloroplast)
   Note: Imported from aragem model, gpr from Uniprot

26. (1S,2R)-1-C-(indol-3-yl)glycerol 3-phosphate D-glyceraldehyde-3-phosphate-lyase (reversible), EC 4.2.1.20, 4.1.2.8
   2 H+, proton + Glyceraldehyde 3-phosphate + Indole + 1093.57 prot_G00770 + 3427.86 prot_G01094 → Indoleglycerol phosphate  (chloroplast)
   Genes: ATCol_0_3G48600 and ATCol_0_4G38420

27. (1S,2R)-1-C-(indol-3-yl)glycerol 3-phosphate D-glyceraldehyde-3-phosphate-lyase, EC 4.2.1.20, 4.1.2.8
   Indoleglycerol phosphate + 493.871 prot_G00770 + 1548.06 prot_G01094 → 2 H+, proton + Glyceraldehyde 3-phosphate + Indole  (chloroplast)
   Genes: ATCol_0_3G48600 and ATCol_0_4G38420

28. (1S,2R)-1-C-(indol-3-yl)glycerol 3-phosphate D-glyceraldehyde-3-phosphate-lyase (reversible), EC 4.2.1.20, 4.1.2.8
   2 H+, proton + Glyceraldehyde 3-phosphate + Indole + 1093.57 prot_G00770 + 1683.57 prot_G01439 → Indoleglycerol phosphate  (chloroplast)
   Genes: ATCol_0_3G48600 and ATCol_0_5G52320

29. (1S,2R)-1-C-(indol-3-yl)glycerol 3-phosphate D-glyceraldehyde-3-phosphate-lyase, EC 4.2.1.20, 4.1.2.8
   Indoleglycerol phosphate + 493.871 prot_G00770 + 760.323 prot_G01439 → 2 H+, proton + Glyceraldehyde 3-phosphate + Indole  (chloroplast)
   Genes: ATCol_0_3G48600 and ATCol_0_5G52320

30. N-(5-Phospho-beta-D-ribosyl)anthranilate ketol-isomerase, EC 5.3.1.24
   3 H+, proton + N-(5-Phospho-D-ribosyl)anthranilate + 0.0526944 prot_G00388 → 1-(2-Carboxyphenylamino)-1-deoxy-D-ribulose 5-phosphate  (chloroplast)
   Genes: ATCol_0_1G16410

31. 1-(2-Carboxyphenylamino)-1-deoxy-D-ribulose-5-phosphate carboxy-lyase(cyclizing), EC 4.1.1.48
   1-(2-Carboxyphenylamino)-1-deoxy-D-ribulose 5-phosphate + 0.448643 prot_standard → H2O, water + Indoleglycerol phosphate + CO2, carbon dioxide  (chloroplast)

32. L-serine hydro-lyase [adding 1-C-(indol-3-yl)glycerol 3-phosphate; L-tryptophan and glyceraldehyde-3-phosphate-forming], EC 4.2.1.20
   Indoleglycerol phosphate + Serine + 127.583 prot_G00770 + 399.917 prot_G01094 → H2O, water + L-Tryptophan + 2 H+, proton + Glyceraldehyde 3-phosphate  (chloroplast)
   Genes: ATCol_0_3G48600 and ATCol_0_4G38420

33. N-(5-Phospho-beta-D-ribosyl)anthranilate ketol-isomerase, EC 5.3.1.24
   3 H+, proton + N-(5-Phospho-D-ribosyl)anthranilate + 0.0677137 prot_G00311 → 1-(2-Carboxyphenylamino)-1-deoxy-D-ribulose 5-phosphate  (chloroplast)
   Genes: ATCol_0_1G35720

34. N-(5-Phospho-beta-D-ribosyl)anthranilate ketol-isomerase, EC 5.3.1.24
   3 H+, proton + N-(5-Phospho-D-ribosyl)anthranilate + 0.0526645 prot_G01236 → 1-(2-Carboxyphenylamino)-1-deoxy-D-ribulose 5-phosphate  (chloroplast)
   Genes: ATCol_0_5G14160

35. L-serine hydro-lyase [adding 1-C-(indol-3-yl)glycerol 3-phosphate; L-tryptophan and glyceraldehyde-3-phosphate-forming], EC 4.2.1.20
   Indoleglycerol phosphate + Serine + 127.583 prot_G00770 + 196.417 prot_G01439 → H2O, water + L-Tryptophan + 2 H+, proton + Glyceraldehyde 3-phosphate  (chloroplast)
   Genes: ATCol_0_3G48600 and ATCol_0_5G52320

36. L-serine hydro-lyase (adding indole; L-tryptophan-forming), EC 4.2.1.20
   Indole + Serine + 1093.57 prot_G00770 + 3427.86 prot_G01094 → H2O, water + L-Tryptophan  (chloroplast)
   Genes: ATCol_0_3G48600 and ATCol_0_4G38420

37. L-serine hydro-lyase (adding indole; L-tryptophan-forming), EC 4.2.1.20
   Indole + Serine + 1093.57 prot_G00770 + 1683.57 prot_G01439 → H2O, water + L-Tryptophan  (chloroplast)
   Genes: ATCol_0_3G48600 and ATCol_0_5G52320

38. N-(5-Phospho-D-ribosyl)anthranilate:pyrophosphate phosphoribosyl-transferase (reversible), EC 2.4.2.18
   Anthranilate + 5-Phosphoribosyl 1-pyrophosphate + 2.43005 prot_G01505 → Diphosphate, Pyrophosphate + N-(5-Phospho-D-ribosyl)anthranilate  (chloroplast)
   Genes: ATCol_0_5G25010

39. N-(5-Phospho-D-ribosyl)anthranilate:pyrophosphate phosphoribosyl-transferase, EC 2.4.2.18
   Diphosphate, Pyrophosphate + N-(5-Phospho-D-ribosyl)anthranilate + 2.43005 prot_G01505 → Anthranilate + 5-Phosphoribosyl 1-pyrophosphate  (chloroplast)
   Genes: ATCol_0_5G25010

40. Chorismate pyruvate-lyase (amino-accepting), EC 4.1.3.27
   Glutamine + Chorismate + 12.1906 prot_G00112 + 31.7586 prot_P32068 + 33.4368 prot_P32069 → Pyruvate + Glutamate + H+, proton + Anthranilate  (chloroplast)
   Genes: ATCol_0_1G32450 and At2g29690 and At5g05730
   Note: GPR curated from Uniprot stating that this enzyme is aheterotetramer, and a phylogenetic tree from an MSA of allgenes from KEGG associated to this reaction to find out whichof the genes not manually curated in Uniprot is an isoform ofwhich manually curated subunit.

41. Chorismate pyruvate-lyase (amino-accepting), EC 4.1.3.27
   Glutamine + Chorismate + 31.5484 prot_A0A1I9LMN9 + 12.1566 prot_G01216 + 33.4368 prot_P32069 → Pyruvate + Glutamate + H+, proton + Anthranilate  (chloroplast)
   Genes: ATCol_0_5G55140 and At2g29690 and At3g55870
   Note: GPR curated from Uniprot stating that this enzyme is aheterotetramer, and a phylogenetic tree from an MSA of allgenes from KEGG associated to this reaction to find out whichof the genes not manually curated in Uniprot is an isoform ofwhich manually curated subunit.

42. Chorismate pyruvate-lyase (amino-accepting), EC 4.1.3.27
   Glutamine + Chorismate + 12.1566 prot_G01216 + 31.7586 prot_P32068 + 33.4368 prot_P32069 → Pyruvate + Glutamate + H+, proton + Anthranilate  (chloroplast)
   Genes: ATCol_0_5G55140 and At2g29690 and At5g05730
   Note: GPR curated from Uniprot stating that this enzyme is aheterotetramer, and a phylogenetic tree from an MSA of allgenes from KEGG associated to this reaction to find out whichof the genes not manually curated in Uniprot is an isoform ofwhich manually curated subunit.

43. Chorismate pyruvatemutase, EC 5.4.99.5
   Chorismate + 2.43541e-05 prot_G00762 → Prephenate  (chloroplast)
   Genes: ATCol_0_3G36980

44. L-arogenate:2-oxoglutarate aminotransferase (reversible), EC 2.6.1.57, 2.6.1.78
   Aspartate + Prephenate + 0.217949 prot_Q9SIE1 → Oxaloacetate + Arogenate  (chloroplast)
   Genes: At2g22250
   Note: Imported from aragem model, gpr from Uniprot

45. L-arogenate:2-oxoglutarate aminotransferase, EC 2.6.1.57, 2.6.1.78
   Oxaloacetate + Arogenate + 0.0283333 prot_Q9SIE1 → Aspartate + Prephenate  (chloroplast)
   Genes: At2g22250
   Note: Imported from aragem model, gpr from Uniprot

46. L-arogenate:NADP+ oxidoreductase, EC 1.3.1.78
   NADP+ + Arogenate + 0.112688 prot_G00224 → NADPH + L-Tyrosine + CO2, carbon dioxide  (chloroplast)
   Genes: ATCol_0_1G24080